One subsystem of Lactobacillus casei LOCK919 (Tjmoutinho/Lactobacillus), a genome-scale metabolic model of Lacticaseibacillus casei LOCK919: 5 reactions and 6 genes.
The model file names no subsystems; reactions are grouped by the subsystem or pathway that their identifiers have in BiGG, VMH, KEGG or MetaCyc, so a group may be only a fragment of its pathway.

- H2O + Cys-Gly <-> Glycine + L-Cysteine in the cytosol. L-cysteinylglycine dipeptidase (EC 3.4.11.1, 3.4.11.2, 3.4.11.23), encoded by 1318635_._3_._peg_._1204 or (1318635_._3_._peg_._1768 or 1318635_._3_._peg_._320).
- ATP + L-Glutamate + L-Cysteine -> ADP + Phosphate + H+ + gamma-Glutamylcysteine in the cytosol. L-Glutamate:L-cysteine gamma-ligase (ADP-forming) (EC 6.3.2.2), encoded by 1318635_._3_._peg_._1331.
- L-Glutamate + Cys-Gly -> H2O + GSH in the cytosol. glutathione gamma-glutamylaminopeptidase (EC 2.3.2.2, 3.4.19.13), no gene assigned.
- H2O2 + 2 GSH -> 2 H2O + Oxidized glutathione in the cytosol. Glutathione:hydrogen-peroxide oxidoreductase (EC 1.11.1.9), encoded by 1318635_._3_._peg_._1001 or 1318635_._3_._peg_._1001.
- 2 GSH + H2S2O3 <-> H+ + Sulfite + Oxidized glutathione + H2S in the cytosol. Thiosulfate:thiol sulfurtransferase (EC 2.8.1.3), encoded by 1318635_._3_._peg_._1427.

Subsystem: Glutathione metabolism